Secondary transporters in an organism or community that the file does not name
Subsystem of P2_A5 (Mvgnu/glyclact), a genome-scale metabolic model of an organism or community that the file does not name. It holds 6 reactions and 4 genes.
The model file names no subsystems; reactions are grouped by the subsystem or pathway that their identifiers have in BiGG, VMH, KEGG or MetaCyc, so a group may be only a fragment of its pathway.

reaction | equation | compartment | EC | gene rule | PMID
Chorismate transport inout via proton symport | Chorismate [extracellular space] + H+ [extracellular space] => Chorismate [cytosol] + H+ [cytosol] | several | - | - | -
2-dehydro-3-deoxy-D-gluconate transport via proton symport, reversible | 2-Dehydro-3-deoxy-D-gluconate [extracellular space] + H+ [extracellular space] => 2-Dehydro-3-deoxy-D-gluconate [cytosol] + H+ [cytosol] | several | - | - | -
GALt2_3 | Beta D-Galactose [extracellular space] + H+ [extracellular space] => Beta D-Galactose [cytosol] + H+ [cytosol] | several | - | - | -
HMR 3951 | Sodium [extracellular space] + Sulfite [extracellular space] => Sodium [cytosol] + Sulfite [cytosol] | several | - | AIJAFFKC_02369 | -
MALt3r | H+ [extracellular space] + L-Malate [cytosol] => H+ [cytosol] + L-Malate [extracellular space] | several | - | AIJAFFKC_02282 or AIJAFFKC_02551 | -
D sorbitol transport in via proton symport | H+ [extracellular space] + D-Sorbitol [extracellular space] => H+ [cytosol] + D-Sorbitol [cytosol] | several | - | AIJAFFKC_00858 | -